# Cardiolipin Biosynthesis CL(20:5(5Z,8Z,11Z,14Z,17Z)/18:2(9Z,12Z)/20:2(11Z,14Z)/16:0) (SMP0243137)

Organism: Homo sapiens
Category: Metabolite Pathway / Metabolic

## Description
Cardiolipin (CL) is an important component of the inner mitochondrial membrane where it constitutes about 20% of the total lipid composition. It is essential for the optimal function of numerous enzymes that are involved in mitochondrial energy metabolism (Wikipedia). Cardiolipin biosynthesis occurs mainly in the mitochondria, but there also exists an alternative synthesis route for CDP-diacylglycerol that takes place in the endoplasmic reticulum. This second route may supplement this pathway. All membrane-localized enzymes are coloured dark green in the image. First, dihydroxyacetone phosphate (or glycerone phosphate) from glycolysis is used by the cytosolic enzyme glycerol-3-phosphate dehydrogenase [NAD(+)] to synthesize sn-glycerol 3-phosphate. Second, the mitochondrial outer membrane enzyme glycerol-3-phosphate acyltransferase esterifies an acyl-group to the sn-1 position of sn-glycerol 3-phosphate to form 1-acyl-sn-glycerol 3-phosphate (lysophosphatidic acid or LPA). Third, the enzyme 1-acyl-sn-glycerol-3-phosphate acyltransferase converts LPA into phosphatidic acid (PA or 1,2-diacyl-sn-glycerol 3-phosphate) by esterifying an acyl-group to the sn-2 position of the glycerol backbone. PA is then transferred to the inner mitochondrial membrane to continue cardiolipin synthesis. Fourth, magnesium-dependent phosphatidate cytidylyltransferase catalyzes the conversion of PA into CDP-diacylglycerol. Fifth, CDP-diacylglycerol--glycerol-3-phosphate 3-phosphatidyltransferase synthesizes phosphatidylglycerophosphate (PGP). Sixth, phosphatidylglycerophosphatase and protein-tyrosine phosphatase dephosphorylates PGP to form phosphatidylglycerol (PG). Last, cardiolipin synthase catalyzes the synthesis of cardiolipin by transferring a phosphatidyl group from a second CDP-diacylglycerol to PG. It requires a divalent metal cation cofactor.

## Reactions among these elements
1. Dihydroxyacetone phosphate + NADH => Glycerol 3-phosphate + NAD; catalyst: Glycerol-3-phosphate dehydrogenase [NAD(+)], cytoplasmic (GPD1)
2. Eicosapentaenoyl-CoA + Glycerol 3-phosphate => Coenzyme A + LysoPA(20:5(5Z,8Z,11Z,14Z,17Z)/0:0); catalyst: Glycerol-3-phosphate acyltransferase (GPAM)

## Proteins
Glycerol-3-phosphate dehydrogenase [NAD(+)], cytoplasmic (GPD1, P21695); 1-Acyl-sn-glycerol-3-phosphate acyltransferase epsilon (AGPAT5, Q9NUQ2); Phosphatidate cytidylyltransferase 2 (CDS2, O95674); CDP-diacylglycerol--glycerol-3-phosphate 3-phosphatidyltransferase, mitochondrial (PGS1, Q32NB8); Phosphatidylglycerophosphatase and protein-tyrosine phosphatase 1 (PTPMT1, Q8WUK0); Cardiolipin synthase (CRLS1, Q9UJA2); Glycerol-3-phosphate acyltransferase

## Genes in the diagram
GPAM

## Metabolites
Coenzyme A; Cytidine monophosphate; Cytidine triphosphate; Dihydroxyacetone phosphate; Eicosapentaenoyl-CoA; Glycerol 3-phosphate; Hydrogen Ion; Linoleoyl-CoA; LysoPA(20:5(5Z,8Z,11Z,14Z,17Z)/0:0); NAD; NADH; PA(20:5(5Z,8Z,11Z,14Z,17Z)/18:2(9Z,12Z)); PG(16:0/16:0); Phosphate; Pyrophosphate; Water

## References
PMID 16678169, PMID 21173190, PMID 22409430, PMID 18238778, PMID 16460752, PMID 24549054, PMID 7772607, PMID 14702039, PMID 17974005